filtered-Reactions.tbl (DriesClose/Validation-PaRMMoSaHN): melatonin degradation II
Organism: an organism or community that the file does not name
18 reactions and 1 gene.

reaction | equation | compartment | EC | gene rule | PMID
rxn01564_c0: Tryptamine:oxygen oxidoreductase(deaminating)(flavin-containing) | H2O + O2 + Tryptamine -> H2O2 + NH3 + Indoleacetaldehyde | cytosol | 1.4.3.4, 1.4.3.9 | EGBHEG_07350 | -
rxn01715_c0: Tyramine:oxygen oxidoreductase(deaminating)(flavin-containing) | H2O + O2 + Tyramine -> H2O2 + NH3 + 4-Hydroxyphenylacetaldehyde | cytosol | 1.4.3.4, 1.4.3.9 | EGBHEG_07350 | -
rxn01833_c0: Aminoacetone:oxygen oxidoreductase(deaminating)(flavin-containing) | H2O + O2 + Aminoacetone -> H2O2 + NH3 + 2-Oxopropanal | cytosol | 1.4.3.4, 1.4.3.9 | EGBHEG_07350 | -
rxn01836_c0: 4-[(1R)-2-Amino-1-hydroxyethyl]-1,2-benzenediol:oxygen oxidoreductase(deaminating)(flavin-containing) | H2O + O2 + Arterenol -> H2O2 + NH3 + 3,4-Dihydroxymandelaldehyde | cytosol | 1.4.3.4, 1.4.3.9 | EGBHEG_07350 | -
rxn01903_c0: Phenethylamine:oxygen oxidoreductase (deaminating) | H2O + O2 + Phenethylamine -> H2O2 + NH3 + alpha-Tolualdehyde | cytosol | 1.4.3.4, 1.4.3.9 | EGBHEG_07350 | -
rxn02081_c0: 5-Hydroxytryptamine:oxygen oxidoreductase(deaminating)(flavin-containing) | H2O + O2 + Serotonin -> H2O2 + NH3 + 5-Hydroxyindoleacetaldehyde | cytosol | 1.4.3.4, 1.4.3.9 | EGBHEG_07350 | -
rxn02087_c0: 4-[(1R)-1-Hydroxy-2-(methylamino)ethyl]-1,2-benzenediol:oxygen oxidoreductase(deaminating)(flavin-containing) | H2O + O2 + L-Adrenaline -> H2O2 + 3,4-Dihydroxymandelaldehyde + Methanamine | cytosol | 1.4.3.4, 1.4.3.9 | EGBHEG_07350 | -
rxn02826_c0: N-Acetylputrescine:oxygen oxidoreductase(deaminating)(flavin-containing) | H2O + O2 + N-Acetylputrescine -> H2O2 + NH3 + N4-Acetylaminobutanal | cytosol | 1.4.3.4, 1.4.3.9 | EGBHEG_07350 | -
rxn02993_c0: 4-(2-Aminoethyl)-1,2-benzenediol:oxygen oxidoreductase(deaminating)(flavin-containing) | H2O + O2 + Dopamine -> H2O2 + NH3 + Protocatechuatealdehyde | cytosol | 1.4.3.4, 1.4.3.9 | EGBHEG_07350 | -
rxn03195_c0: N-Methylhistamine:oxygen oxidoreductase (deaminating) (copper-containing) | H2O + O2 + 3-Methylhistamine -> H2O2 + NH3 + Methylimidazoleacetaldehyde | cytosol | 1.4.3.4, 1.4.3.9 | EGBHEG_07350 | -
rxn03342_c0: 3-Methoxytyramine:oxygen oxidoreductase (deaminating) (copper-containing) | H2O + O2 + 3-Methoxytyramine -> H2O2 + NH3 + 3-Methoxy-4-hydroxyphenylacetaldehyde | cytosol | 1.4.3.4, 1.4.3.9 | EGBHEG_07350 | -
rxn03345_c0: L-Normetanephrine:oxygen oxidoreductase (deaminating) (copper-containing) | H2O + O2 + L-Normetanephrine -> H2O2 + NH3 + 3-Methoxy-4-hydroxyphenylglycolaldehyde | cytosol | 1.4.3.4, 1.4.3.9 | EGBHEG_07350 | -
rxn03346_c0: L-Metanephrine:oxygen oxidoreductase (deaminating) (flavin-containing) | H2O + O2 + L-Metanephrine -> H2O2 + Methanamine + 3-Methoxy-4-hydroxyphenylglycolaldehyde | cytosol | 1.4.3.4, 1.4.3.9 | EGBHEG_07350 | -
rxn03358_c0: 3-Hydroxykynurenamine:oxygen oxidoreductase(deaminating)(flavin-containing) | O2 + 3-Hydroxykynurenamine -> H2O2 + NH3 + Quinoline-4,8-diol | cytosol | 1.4.3.4, 1.4.3.9 | EGBHEG_07350 | -
rxn03359_c0: 5-Hydroxykynurenamine:oxygen oxidoreductase(deaminating)(flavin-containing) | O2 + 5-Hydroxykynurenamine -> H2O2 + NH3 + Quinoline-4,6-diol | cytosol | 1.4.3.4, 1.4.3.9 | EGBHEG_07350 | -
rxn11875_c0: didemethylcitalopram:oxygen oxidoreductase(deaminating)(flavin-containing) | H2O + O2 + Didemethylcitalopram -> H2O2 + NH3 + Citalopram aldehyde | cytosol | 1.4.3.4, 1.4.3.9 | EGBHEG_07350 | -
rxn12038_c0: Citalopram:oxygen oxidoreductase(deaminating)(flavin-containing) | H2O + O2 + Citalopram -> H2O2 + Citalopram aldehyde + (CH3)2NH | cytosol | 1.4.3.4, 1.4.3.9 | EGBHEG_07350 | -
rxn12039_c0: Demethylcitalopram:oxygen oxidoreductase(deaminating)(flavin-containing) | H2O + O2 + Demethylcitalopram -> H2O2 + Methanamine + Citalopram aldehyde | cytosol | 1.4.3.4, 1.4.3.9 | EGBHEG_07350 | -